One subsystem of iCHO2441 (HamedRst/GEM-engine), a genome-scale metabolic model of an organism or community that the file does not name: 145 reactions and 66 genes.
The model file names no subsystems; reactions are grouped by the subsystem or pathway that their identifiers have in BiGG, VMH, KEGG or MetaCyc, so a group may be only a fragment of its pathway.

1. dehydrodolichyl diphosphate synthase 1
   16 Isopentenyl diphosphate + Farnesyl diphosphate -> 16 Diphosphate(3-) + Dehydrodolichol diphosphate  (cytosol)
   Genes: 100767025

2. dehydrodolichol diphosphate phosphatase (uterus)
   H2O + Dehydrodolichol diphosphate -> H+ + phosphate + Dehydrodolichol phosphate  (cytosol)

3. dehydrodolichol phosphate phosphatase (uterus)
   H2O + Dehydrodolichol phosphate -> phosphate + Dehydrodolichol  (cytosol)

4. dehydrodolichol reductase (uterus)
   H+ + NADPH(-4) + Dehydrodolichol -> NADP(-3) + Dolichol  (cytosol)
   Genes: 100770660

5. dolichol diffusion, human (uterus)
   Dolichol [endoplasmic reticulum] <-> Dolichol [cytosol]

6. GDPmannose:chitobiosyldiphosphodolichol beta-D-mannosyltransferase (liver)
   N,N'-Diacetylchitobiosyldiphosphodolichol + GDP-alpha-D-mannose(2-) -> H+ + GDP + beta-D-Mannosyldiacetylchitobiosyldiphosphodolichol  (cytosol)
   Genes: 100773731

7. Glycolipid 1,3-alpha-D-mannosyltransferase (liver)
   GDP-alpha-D-mannose(2-) + beta-D-Mannosyldiacetylchitobiosyldiphosphodolichol -> H+ + GDP + alpha-D-mannosyl-beta-D-mannosyl-diacylchitobiosyldiphosphodolichol  (cytosol)
   Genes: 100768412

8. Glycolipid 1,6-alpha-D-mannosyltransferase (uterus)
   GDP-alpha-D-mannose(2-) + alpha-D-mannosyl-beta-D-mannosyl-diacylchitobiosyldiphosphodolichol -> H+ + GDP + (alpha-D-mannosyl)2-beta-D-mannosyl-diacetylchitobiosyldiphosphodolichol  (cytosol)

9. Glycolipid 1,2-alpha-D-mannosyltransferase
   GDP-alpha-D-mannose(2-) + (alpha-D-mannosyl)2-beta-D-mannosyl-diacetylchitobiosyldiphosphodolichol -> H+ + GDP + (alpha-D-mannosyl)3-beta-D-mannosyl-diacetylchitodiphosphodolichol  (cytosol)
   Genes: 100771009 or 100765573

10. Glycolipid 1,2-alpha-D-mannosyltransferase
   GDP-alpha-D-mannose(2-) + (alpha-D-mannosyl)3-beta-D-mannosyl-diacetylchitodiphosphodolichol -> H+ + GDP + (alpha-D-Mannosyl)4-beta-D-mannosyl-diacetylchitobiosyldiphosphodolichol  (cytosol)
   Genes: 100771009 or 100765573

11. m4mpdol flippase
   (alpha-D-Mannosyl)4-beta-D-mannosyl-diacetylchitobiosyldiphosphodolichol [cytosol] -> (alpha-D-Mannosyl)4-beta-D-mannosyl-diacetylchitobiosyldiphosphodolichol [endoplasmic reticulum]
   Genes: 100774638

12. dolichyl-phosphate-mannose-glycolipid alpha-mannosyltransferase (liver)
   Dolichyl phosphate D-mannose + (alpha-D-Mannosyl)4-beta-D-mannosyl-diacetylchitobiosyldiphosphodolichol -> H+ + dolichyl phosphate(2-) + (alpha-D-Mannosyl)5-beta-D-mannosyl-diacetylchitobiosyldiphosphodolichol  (endoplasmic reticulum)
   Genes: 100772003

13. dolichol phosphate flippase (uterus)
   dolichyl phosphate(2-) [endoplasmic reticulum] -> dolichyl phosphate(2-) [cytosol]

14. Dolichyl-phosphate D-mannosyltransferase (liver)
   GDP-alpha-D-mannose(2-) + dolichyl phosphate(2-) -> GDP + Dolichyl phosphate D-mannose  (cytosol)
   Genes: 100689451 and 100689294 and 100689420

15. dolichol-phosphate mannose flippase (uterus)
   Dolichyl phosphate D-mannose [cytosol] -> Dolichyl phosphate D-mannose [endoplasmic reticulum]

16. dolichyl-phosphate-mannose-glycolipid alpha-mannosyltransferase (uterus)
   Dolichyl phosphate D-mannose + (alpha-D-Mannosyl)5-beta-D-mannosyl-diacetylchitobiosyldiphosphodolichol -> H+ + dolichyl phosphate(2-) + (alpha-D-Mannosyl)6-beta-D-mannosyl-diacetylchitobiosyldiphosphodolichol  (endoplasmic reticulum)
   Genes: 100755062

17. Dolichol-phosphate phosphohydrolase, human (uterus)
   dolichyl phosphate(2-) + H2O -> phosphate + Dolichol  (endoplasmic reticulum)

18. dolichyl-phosphate-mannose-glycolipid alpha-mannosyltransferase (liver)
   Dolichyl phosphate D-mannose + (alpha-D-Mannosyl)6-beta-D-mannosyl-diacetylchitobiosyldiphosphodolichol -> H+ + dolichyl phosphate(2-) + (alpha-D-Mannosyl)7-beta-D-mannosyl-diacetylchitobiosyldiphosphodolichol  (endoplasmic reticulum)
   Genes: 100770096

19. dolichyl-phosphate-mannose-glycolipid alpha-mannosyltransferase (uterus)
   Dolichyl phosphate D-mannose + (alpha-D-Mannosyl)7-beta-D-mannosyl-diacetylchitobiosyldiphosphodolichol -> H+ + dolichyl phosphate(2-) + (alpha-D-Mannosyl)8-beta-D-mannosyl-diacetylchitobiosyldiphosphodolichol  (endoplasmic reticulum)
   Genes: 100755062

20. dolichyl-phosphate-glucose-glycolipid alpha-glucosyltransferase (liver)
   Dolichyl beta-D-glucosyl phosphate + (alpha-D-Mannosyl)8-beta-D-mannosyl-diacetylchitobiosyldiphosphodolichol -> H+ + dolichyl phosphate(2-) + alpha-D-Glucosyl-(alpha-D-mannosyl)8-beta-D-mannosyl-diacetylchitobiosyldiphosphodolichol  (endoplasmic reticulum)
   Genes: 100753783

21. dolichyl-phosphate-glucose-glycolipid alpha-glucosyltransferase (liver)
   Dolichyl beta-D-glucosyl phosphate + alpha-D-Glucosyl-(alpha-D-mannosyl)8-beta-D-mannosyl-diacetylchitobiosyldiphosphodolichol -> H+ + dolichyl phosphate(2-) + (alpha-D-Glucosyl)2-(alpha-D-mannosyl)8-beta-D-mannosyl-diacetylchitobiosyldiphosphodolichol  (endoplasmic reticulum)
   Genes: 100766150

22. dolichyl-phosphate-glucose-glycolipid alpha-glucosyltransferase (liver)
   Dolichyl beta-D-glucosyl phosphate + (alpha-D-Glucosyl)2-(alpha-D-mannosyl)8-beta-D-mannosyl-diacetylchitobiosyldiphosphodolichol -> H+ + dolichyl phosphate(2-) + (alpha-D-Glucosyl)3-(alpha-D-mannosyl)8-beta-D-mannosyl-diacetylchitobiosyldiphosphodolichol  (endoplasmic reticulum)
   Genes: 100753866

23. Dolichyl-diphosphooligosaccharide:protein-L-asparagine oligopolysaccharidotransferase (liver)
   protein-linked asparagine residue (N-glycosylation site) + (alpha-D-Glucosyl)3-(alpha-D-mannosyl)8-beta-D-mannosyl-diacetylchitobiosyldiphosphodolichol -> H+ + Dolichol diphosphate + (alpha-D-Glucosyl)3-(alpha-D-mannosyl)8-beta-D-mannosyl-diacetylchitobiosyl-L-asparagine (protein)  (endoplasmic reticulum)
   Genes: 103158732 and 100755259 and 100767387 and 100762811 and 100759406 and 100765294 and 100751391 and 100752084

24. Dolichyl-diphosphate phosphohydrolase, human (liver), EC 3.6.1.43
   H2O + Dolichol diphosphate -> H+ + dolichyl phosphate(2-) + phosphate  (endoplasmic reticulum)
   Genes: 100761712

25. g3m8masn transport from endoplasmic reticulum to Golgi apparatus
   (alpha-D-Glucosyl)3-(alpha-D-mannosyl)8-beta-D-mannosyl-diacetylchitobiosyl-L-asparagine (protein) [endoplasmic reticulum] -> (alpha-D-Glucosyl)3-(alpha-D-mannosyl)8-beta-D-mannosyl-diacetylchitobiosyl-L-asparagine (protein) [Golgi apparatus]

26. Endomannosidase (glc3man-producing), Golgi apparatus
   H2O + (alpha-D-Glucosyl)3-(alpha-D-mannosyl)8-beta-D-mannosyl-diacetylchitobiosyl-L-asparagine (protein) -> (alpha-D-mannosyl)7-beta-D-mannosyl-diacetylchitobiosyl-L-asparagine, isoform A (protein) + glucose-1,2-(2)[glucose-1,3]-mannose oligosaccharide  (Golgi apparatus)
   Genes: 100682532

27. mannosyl-oligosaccharide 1,2-alpha-mannosidase, Golgi apparatus
   H2O + (alpha-D-mannosyl)7-beta-D-mannosyl-diacetylchitobiosyl-L-asparagine, isoform A (protein) -> D-Mannose + (alpha-D-mannosyl)6-beta-D-mannosyl-diacetylchitobiosyl-L-asparagine (protein)  (Golgi apparatus)
   Genes: 100761494

28. mannosyl-oligosaccharide 1,2-alpha-mannosidase, Golgi apparatus
   H2O + (alpha-D-mannosyl)6-beta-D-mannosyl-diacetylchitobiosyl-L-asparagine (protein) -> D-Mannose + (alpha-D-mannosyl)5-beta-D-mannosyl-diacetylchitobiosyl-L-asparagine (protein)  (Golgi apparatus)
   Genes: 100761494

29. mannosyl-oligosaccharide 1,2-alpha-mannosidase, Golgi apparatus
   H2O + (alpha-D-mannosyl)5-beta-D-mannosyl-diacetylchitobiosyl-L-asparagine (protein) -> D-Mannose + (alpha-D-mannosyl)4-beta-D-mannosyl-diacetylchitobiosyl-L-asparagine (protein)  (Golgi apparatus)
   Genes: 100767553 or 100770527 or 100761494

30. alpha-1,3-mannosyl-glycoprotein 2-beta-N-acetylglucosaminyltransferase
   UDP-N-acetyl-alpha-D-glucosamine(2-) + (alpha-D-mannosyl)4-beta-D-mannosyl-diacetylchitobiosyl-L-asparagine (protein) -> H+ + UDP + (N-acetyl-D-glucosaminyl-(alpha-D-mannosyl)4-beta-D-mannosyl-diacetylchitobiosyl)-L-asparagine (protein)  (Golgi apparatus)
   Genes: 100682529

31. glycoprotein 6-alpha-L-fucosyltransferase
   (N-acetyl-D-glucosaminyl-(alpha-D-mannosyl)4-beta-D-mannosyl-diacetylchitobiosyl)-L-asparagine (protein) + GDP-L-fucose(2-) -> H+ + Fnm4masn + GDP  (Golgi apparatus)
   Genes: 100751648

32. M1316M2g
   H2O + Fnm4masn -> Fnm2masn + 2 D-Mannose  (Golgi apparatus)
   Genes: 100757006

33. M16NT1g
   UDP-N-acetyl-alpha-D-glucosamine(2-) + Fnm2masn -> H+ + UDP + N4-{N-Acetyl-beta-D-glucosaminyl-(1,2)-alpha-D-mannosyl-(1,3)-[N-acetyl-beta-D-glucosaminyl-(1,2)-alpha-D-mannosyl-(1,6)]-beta-D-mannosyl-(1,4)-N-acetyl-beta-D-glucosaminyl-(1,4)-[alpha-L-fucosyl-(1,6)]-N-acetyl-beta-D-glucosaminyl}asparagine  (Golgi apparatus)
   Genes: 100753385

34. beta-N-acetylglucosaminylglycopeptide beta-1,4-galactosyltransferase
   2 UDP-D-galactose(2-) + N4-{N-Acetyl-beta-D-glucosaminyl-(1,2)-alpha-D-mannosyl-(1,3)-[N-acetyl-beta-D-glucosaminyl-(1,2)-alpha-D-mannosyl-(1,6)]-beta-D-mannosyl-(1,4)-N-acetyl-beta-D-glucosaminyl-(1,4)-[alpha-L-fucosyl-(1,6)]-N-acetyl-beta-D-glucosaminyl}asparagine -> 2 H+ + 2 UDP + {[galactosyl-(1,4)-N-Acetyl-glucosaminyl-(1,2)-mannosyl-(1,3)-],[N-acetyl-glucosaminyl-(1,2)-mannosyl-(1,6)-]mannosyl-(1,4)-N-acetyl-glucosaminyl-(1,4)-[fucosyl-(1,6)]-N-acetyl-glucosaminyl}asparagine  (Golgi apparatus)
   Genes: 100689430 or 100689346 or 100689434 or 100689347

35. beta-galactoside alpha-2,6-sialyltransferase
   2 CMP-N-acetyl-beta-neuraminate(2-) + {[galactosyl-(1,4)-N-Acetyl-glucosaminyl-(1,2)-mannosyl-(1,3)-],[N-acetyl-glucosaminyl-(1,2)-mannosyl-(1,6)-]mannosyl-(1,4)-N-acetyl-glucosaminyl-(1,4)-[fucosyl-(1,6)]-N-acetyl-glucosaminyl}asparagine -> 2 H+ + 2 CMP + PA6  (Golgi apparatus)
   Genes: 100689389 or 100763756

36. M13N4T1g
   UDP-N-acetyl-alpha-D-glucosamine(2-) + N4-{N-Acetyl-beta-D-glucosaminyl-(1,2)-alpha-D-mannosyl-(1,3)-[N-acetyl-beta-D-glucosaminyl-(1,2)-alpha-D-mannosyl-(1,6)]-beta-D-mannosyl-(1,4)-N-acetyl-beta-D-glucosaminyl-(1,4)-[alpha-L-fucosyl-(1,6)]-N-acetyl-beta-D-glucosaminyl}asparagine -> H+ + UDP + Fn3m2masn  (Golgi apparatus)
   Genes: 100768637 or 100766200 or 100774333

37. G14N4g
   3 UDP-D-galactose(2-) + Fn3m2masn -> 3 H+ + 3 UDP + L3fn3m2masn  (Golgi apparatus)
   Genes: 100689347 or 100689430 or 100689434 or 100689346 or 100689435 or 100689438

38. M13N14N3T2g
   UDP-N-acetyl-alpha-D-glucosamine(2-) + L3fn3m2masn -> H+ + UDP + Nl3fn3m2masn  (Golgi apparatus)
   Genes: 100773213 or 100769077 or 100768656 or 100760456 or 100766691

39. G14N9g
   UDP-D-galactose(2-) + Nl3fn3m2masn -> H+ + UDP + Lnl3fn3m2masn  (Golgi apparatus)
   Genes: 100689347 or 100689430 or 100689434 or 100689346 or 100689435 or 100689438

40. S23TN10g
   3 CMP-N-acetyl-beta-neuraminate(2-) + Lnl3fn3m2masn -> 3 H+ + 3 CMP + S3lnl3fn3m2masn  (Golgi apparatus)
   Genes: 100754088 or 100767717 or 100689187 or 100689440

41. S23TN5g
   3 CMP-N-acetyl-beta-neuraminate(2-) + L3fn3m2masn -> 3 H+ + 3 CMP + S3l3fn3m2masn  (Golgi apparatus)
   Genes: 100754088 or 100767717 or 100689187 or 100689440

42. M16N6T1g
   UDP-N-acetyl-alpha-D-glucosamine(2-) + Fn3m2masn -> H+ + UDP + Fn4m2masn  (Golgi apparatus)
   Genes: 100760162 or 100771275

43. G14N6g
   4 UDP-D-galactose(2-) + Fn4m2masn -> 4 H+ + 4 UDP + L4fn4m2masn  (Golgi apparatus)
   Genes: 100689347 or 100689430 or 100689434 or 100689346 or 100689435 or 100689438

44. M13N14N3T4g
   UDP-N-acetyl-alpha-D-glucosamine(2-) + L4fn4m2masn -> H+ + UDP + Nbl4fn4m2masn  (Golgi apparatus)
   Genes: 100773213 or 100769077 or 100768656 or 100760456 or 100766691

45. G14N14g
   UDP-D-galactose(2-) + Nbl4fn4m2masn -> H+ + UDP + Lnbl4fn4m2masn  (Golgi apparatus)
   Genes: 100689347 or 100689430 or 100689434 or 100689346 or 100689435 or 100689438

46. S23TN15g
   4 CMP-N-acetyl-beta-neuraminate(2-) + Lnbl4fn4m2masn -> 4 H+ + 4 CMP + S4lnbl4fn4m2masn  (Golgi apparatus)
   Genes: 100754088 or 100767717 or 100689187 or 100689440

47. M1613N1614N3T2g
   2 UDP-N-acetyl-alpha-D-glucosamine(2-) + L4fn4m2masn -> 2 H+ + 2 UDP + N2bdl4fn4m2masn  (Golgi apparatus)
   Genes: 100773213 or 100769077 or 100768656 or 100760456 or 100766691

48. G14N18g
   2 UDP-D-galactose(2-) + N2bdl4fn4m2masn -> 2 H+ + 2 UDP + L2n2bdl4fn4m2masn  (Golgi apparatus)
   Genes: 100689347 or 100689430 or 100689434 or 100689346 or 100689435 or 100689438

49. S23TN19g
   4 CMP-N-acetyl-beta-neuraminate(2-) + L2n2bdl4fn4m2masn -> 4 H+ + 4 CMP + S4l2n2bdl4fn4m2masn  (Golgi apparatus)
   Genes: 100754088 or 100767717 or 100689187 or 100689440

50. M1613N3xN3T2g
   3 UDP-N-acetyl-alpha-D-glucosamine(2-) + L4fn4m2masn -> 3 H+ + 3 UDP + N3l4fn4m2masn  (Golgi apparatus)
   Genes: 100773213 or 100769077 or 100768656 or 100760456 or 100766691

51. G14N20g
   3 UDP-D-galactose(2-) + N3l4fn4m2masn -> 3 H+ + 3 UDP + L3n3l4fn4m2masn  (Golgi apparatus)
   Genes: 100689347 or 100689430 or 100689434 or 100689346 or 100689435 or 100689438

52. S23TN21g
   4 CMP-N-acetyl-beta-neuraminate(2-) + L3n3l4fn4m2masn -> 4 H+ + 4 CMP + S4l3n3l4fn4m2masn  (Golgi apparatus)
   Genes: 100754088 or 100767717 or 100689187 or 100689440

53. M16N1216N3T2g
   2 UDP-N-acetyl-alpha-D-glucosamine(2-) + L4fn4m2masn -> 2 H+ + 2 UDP + N2cdl4fn4m2masn  (Golgi apparatus)
   Genes: 100773213 or 100769077 or 100768656 or 100760456 or 100766691

54. G14N16g
   2 UDP-D-galactose(2-) + N2cdl4fn4m2masn -> 2 H+ + 2 UDP + L2n2cdl4fn4m2masn  (Golgi apparatus)
   Genes: 100689347 or 100689430 or 100689434 or 100689346 or 100689435 or 100689438

55. S23TN17g
   4 CMP-N-acetyl-beta-neuraminate(2-) + L2n2cdl4fn4m2masn -> 4 H+ + 4 CMP + S4l2n2cdl4fn4m2masn  (Golgi apparatus)
   Genes: 100754088 or 100767717 or 100689187 or 100689440

56. M16N12N3T2g
   UDP-N-acetyl-alpha-D-glucosamine(2-) + L4fn4m2masn -> H+ + UDP + Ncl4fn4m2masn  (Golgi apparatus)
   Genes: 100773213 or 100769077 or 100768656 or 100760456 or 100766691

57. G14N12g
   UDP-D-galactose(2-) + Ncl4fn4m2masn -> H+ + UDP + Lncl4fn4m2masn  (Golgi apparatus)
   Genes: 100689347 or 100689430 or 100689434 or 100689346 or 100689435 or 100689438

58. S23TN13g
   4 CMP-N-acetyl-beta-neuraminate(2-) + Lncl4fn4m2masn -> 4 H+ + 4 CMP + S4lncl4fn4m2masn  (Golgi apparatus)
   Genes: 100754088 or 100767717 or 100689187 or 100689440

59. M16N16N3T2g
   UDP-N-acetyl-alpha-D-glucosamine(2-) + L4fn4m2masn -> H+ + UDP + Ndl4fn4m2masn  (Golgi apparatus)
   Genes: 100773213 or 100769077 or 100768656 or 100760456 or 100766691

60. G14N10g
   UDP-D-galactose(2-) + Ndl4fn4m2masn -> H+ + UDP + Lndl4fn4m2masn  (Golgi apparatus)
   Genes: 100689347 or 100689430 or 100689434 or 100689346 or 100689435 or 100689438

61. S23TN11g
   4 CMP-N-acetyl-beta-neuraminate(2-) + Lndl4fn4m2masn -> 4 H+ + 4 CMP + S4lndl4fn4m2masn  (Golgi apparatus)
   Genes: 100754088 or 100767717 or 100689187 or 100689440

62. S23TN7g
   4 CMP-N-acetyl-beta-neuraminate(2-) + L4fn4m2masn -> 4 H+ + 4 CMP + S4l4fn4m2masn  (Golgi apparatus)
   Genes: 100754088 or 100767717 or 100689187 or 100689440

63. M16N6T3g
   UDP-N-acetyl-alpha-D-glucosamine(2-) + N4-{N-Acetyl-beta-D-glucosaminyl-(1,2)-alpha-D-mannosyl-(1,3)-[N-acetyl-beta-D-glucosaminyl-(1,2)-alpha-D-mannosyl-(1,6)]-beta-D-mannosyl-(1,4)-N-acetyl-beta-D-glucosaminyl-(1,4)-[alpha-L-fucosyl-(1,6)]-N-acetyl-beta-D-glucosaminyl}asparagine -> H+ + UDP + Fn3rm2masn  (Golgi apparatus)
   Genes: 100760162 or 100771275

64. G14N5g
   3 UDP-D-galactose(2-) + Fn3rm2masn -> 3 H+ + 3 UDP + L3fn3rm2masn  (Golgi apparatus)
   Genes: 100689347 or 100689430 or 100689434 or 100689346 or 100689435 or 100689438

65. S23TN6g
   3 CMP-N-acetyl-beta-neuraminate(2-) + L3fn3rm2masn -> 3 H+ + 3 CMP + S3l3fn3rm2masn  (Golgi apparatus)
   Genes: 100754088 or 100767717 or 100689187 or 100689440

66. M13N4T3g
   UDP-N-acetyl-alpha-D-glucosamine(2-) + Fn3rm2masn -> H+ + UDP + Fn4m2masn  (Golgi apparatus)
   Genes: 100768637 or 100766200 or 100774333

67. mannosyl-oligosaccharide 1,3-1,6-alpha-mannosidase
   2 H2O + (N-acetyl-D-glucosaminyl-(alpha-D-mannosyl)4-beta-D-mannosyl-diacetylchitobiosyl)-L-asparagine (protein) -> (N-acetyl-D-glucosaminyl-(alpha-D-mannosyl)2-beta-D-mannosyl-diacetylchitobiosyl)-L-asparagine (protein) + 2 D-Mannose  (Golgi apparatus)
   Genes: 100757006 or 100764014

68. glycoprotein 6-alpha-L-fucosyltransferase
   GDP-L-fucose(2-) + (N-acetyl-D-glucosaminyl-(alpha-D-mannosyl)2-beta-D-mannosyl-diacetylchitobiosyl)-L-asparagine (protein) -> H+ + GDP + Fnm2masn  (Golgi apparatus)
   Genes: 100751648

69. alpha-1,6-mannosyl-glycoprotein 2-beta-N-acetylglucosaminyltransferase
   UDP-N-acetyl-alpha-D-glucosamine(2-) + (N-acetyl-D-glucosaminyl-(alpha-D-mannosyl)2-beta-D-mannosyl-diacetylchitobiosyl)-L-asparagine (protein) -> H+ + UDP + ((N-acetyl-D-glucosaminyl)2-(alpha-D-mannosyl)2-beta-D-mannosyl-diacetylchitobiosyl)-L-asparagine (protein)  (Golgi apparatus)
   Genes: 100753385

70. glycoprotein 6-alpha-L-fucosyltransferase
   GDP-L-fucose(2-) + ((N-acetyl-D-glucosaminyl)2-(alpha-D-mannosyl)2-beta-D-mannosyl-diacetylchitobiosyl)-L-asparagine (protein) -> H+ + GDP + N4-{N-Acetyl-beta-D-glucosaminyl-(1,2)-alpha-D-mannosyl-(1,3)-[N-acetyl-beta-D-glucosaminyl-(1,2)-alpha-D-mannosyl-(1,6)]-beta-D-mannosyl-(1,4)-N-acetyl-beta-D-glucosaminyl-(1,4)-[alpha-L-fucosyl-(1,6)]-N-acetyl-beta-D-glucosaminyl}asparagine  (Golgi apparatus)
   Genes: 100751648

71. G14N1g
   2 UDP-D-galactose(2-) + ((N-acetyl-D-glucosaminyl)2-(alpha-D-mannosyl)2-beta-D-mannosyl-diacetylchitobiosyl)-L-asparagine (protein) -> 2 H+ + 2 UDP + de-Fuc, reducing GlcNAc removed, de-Sia form of PA6 (w/o peptide linkage)  (Golgi apparatus)
   Genes: 100689347 or 100689430 or 100689434 or 100689346 or 100689435 or 100689438

72. S23TN2g
   2 CMP-N-acetyl-beta-neuraminate(2-) + de-Fuc, reducing GlcNAc removed, de-Sia form of PA6 (w/o peptide linkage) -> 2 H+ + 2 CMP + de-Fuc form of PA6  (Golgi apparatus)
   Genes: 100754088 or 100767717 or 100689187 or 100689440

73. alpha-1,3-mannosyl-glycoprotein 4-beta-N-acetylglucosaminyltransferase
   UDP-N-acetyl-alpha-D-glucosamine(2-) + ((N-acetyl-D-glucosaminyl)2-(alpha-D-mannosyl)2-beta-D-mannosyl-diacetylchitobiosyl)-L-asparagine (protein) -> H+ + UDP + ((N-acetyl-D-glucosaminyl)3-(alpha-D-mannosyl)2-beta-D-mannosyl-diacetylchitobiosyl)-L-asparagine (protein)  (Golgi apparatus)
   Genes: 100766200 or 100768637 or 100774333

74. glycoprotein 6-alpha-L-fucosyltransferase
   GDP-L-fucose(2-) + ((N-acetyl-D-glucosaminyl)3-(alpha-D-mannosyl)2-beta-D-mannosyl-diacetylchitobiosyl)-L-asparagine (protein) -> H+ + GDP + Fn3m2masn  (Golgi apparatus)
   Genes: 100751648

75. G14N2g
   3 UDP-D-galactose(2-) + ((N-acetyl-D-glucosaminyl)3-(alpha-D-mannosyl)2-beta-D-mannosyl-diacetylchitobiosyl)-L-asparagine (protein) -> 3 H+ + 3 UDP + L3n3m2masn  (Golgi apparatus)
   Genes: 100689347 or 100689430 or 100689434 or 100689346 or 100689435 or 100689438

76. M13N14N3T1g
   UDP-N-acetyl-alpha-D-glucosamine(2-) + L3n3m2masn -> H+ + UDP + Nl3n3m2masn  (Golgi apparatus)
   Genes: 100773213 or 100769077 or 100768656 or 100760456 or 100766691

77. G14N7g
   UDP-D-galactose(2-) + Nl3n3m2masn -> H+ + UDP + Lnl3n3m2masn  (Golgi apparatus)
   Genes: 100689347 or 100689430 or 100689434 or 100689346 or 100689435 or 100689438

78. S23TN8g
   3 CMP-N-acetyl-beta-neuraminate(2-) + Lnl3n3m2masn -> 3 H+ + 3 CMP + S3lnl3n3m2masn  (Golgi apparatus)
   Genes: 100754088 or 100767717 or 100689187 or 100689440

79. S23TN3g
   3 CMP-N-acetyl-beta-neuraminate(2-) + L3n3m2masn -> 3 H+ + 3 CMP + S3l3n3m2masn  (Golgi apparatus)
   Genes: 100754088 or 100767717 or 100689187 or 100689440

80. alpha-1,6-mannosyl-glycoprotein 6-beta-N-acetylglucosaminyltransferase
   UDP-N-acetyl-alpha-D-glucosamine(2-) + ((N-acetyl-D-glucosaminyl)3-(alpha-D-mannosyl)2-beta-D-mannosyl-diacetylchitobiosyl)-L-asparagine (protein) -> H+ + UDP + ((N-acetyl-D-glucosaminyl)4-(alpha-D-mannosyl)2-beta-D-mannosyl-diacetylchitobiosyl)-L-asparagine (protein)  (Golgi apparatus)
   Genes: 100760162 or 100771275

81. glycoprotein 6-alpha-L-fucosyltransferase
   GDP-L-fucose(2-) + ((N-acetyl-D-glucosaminyl)4-(alpha-D-mannosyl)2-beta-D-mannosyl-diacetylchitobiosyl)-L-asparagine (protein) -> H+ + GDP + Fn4m2masn  (Golgi apparatus)
   Genes: 100751648

82. G14N8g
   4 UDP-D-galactose(2-) + ((N-acetyl-D-glucosaminyl)4-(alpha-D-mannosyl)2-beta-D-mannosyl-diacetylchitobiosyl)-L-asparagine (protein) -> 4 H+ + 4 UDP + L4n4m2masn  (Golgi apparatus)
   Genes: 100689347 or 100689430 or 100689434 or 100689346 or 100689435 or 100689438

83. M13N14N3T3g
   UDP-N-acetyl-alpha-D-glucosamine(2-) + L4n4m2masn -> H+ + UDP + Nbl4n4m2masn  (Golgi apparatus)
   Genes: 100773213 or 100769077 or 100768656 or 100760456 or 100766691

84. G14N15g
   UDP-D-galactose(2-) + Nbl4n4m2masn -> H+ + UDP + Lnbl4n4m2masn  (Golgi apparatus)
   Genes: 100689347 or 100689430 or 100689434 or 100689346 or 100689435 or 100689438

85. S23TN16g
   4 CMP-N-acetyl-beta-neuraminate(2-) + Lnbl4n4m2masn -> 4 H+ + 4 CMP + S4lnbl4n4m2masn  (Golgi apparatus)
   Genes: 100754088 or 100767717 or 100689187 or 100689440

86. M1613N1614N3T1g
   2 UDP-N-acetyl-alpha-D-glucosamine(2-) + L4n4m2masn -> 2 H+ + 2 UDP + N2bdl4n4m2masn  (Golgi apparatus)
   Genes: 100773213 or 100769077 or 100768656 or 100760456 or 100766691

87. G14N19g
   2 UDP-D-galactose(2-) + N2bdl4n4m2masn -> 2 H+ + 2 UDP + L2n2bdl4n4m2masn  (Golgi apparatus)
   Genes: 100689347 or 100689430 or 100689434 or 100689346 or 100689435 or 100689438

88. S23TN20g
   4 CMP-N-acetyl-beta-neuraminate(2-) + L2n2bdl4n4m2masn -> 4 H+ + 4 CMP + S4l2n2bdl4n4m2masn  (Golgi apparatus)
   Genes: 100754088 or 100767717 or 100689187 or 100689440

89. M1613N3xN3T1g
   3 UDP-N-acetyl-alpha-D-glucosamine(2-) + L4n4m2masn -> 3 H+ + 3 UDP + N3l4n4m2masn  (Golgi apparatus)
   Genes: 100773213 or 100769077 or 100768656 or 100760456 or 100766691

90. G14N21g
   3 UDP-D-galactose(2-) + N3l4n4m2masn -> 3 H+ + 3 UDP + L3n3l4n4m2masn  (Golgi apparatus)
   Genes: 100689347 or 100689430 or 100689434 or 100689346 or 100689435 or 100689438

91. S23TN22g
   4 CMP-N-acetyl-beta-neuraminate(2-) + L3n3l4n4m2masn -> 4 H+ + 4 CMP + S4l3n3l4n4m2masn  (Golgi apparatus)
   Genes: 100754088 or 100767717 or 100689187 or 100689440

92. M16N1216N3T1g
   2 UDP-N-acetyl-alpha-D-glucosamine(2-) + L4n4m2masn -> 2 H+ + 2 UDP + N2cdl4n4m2masn  (Golgi apparatus)
   Genes: 100773213 or 100769077 or 100768656 or 100760456 or 100766691

93. G14N17g
   2 UDP-D-galactose(2-) + N2cdl4n4m2masn -> 2 H+ + 2 UDP + L2n2cdl4n4m2masn  (Golgi apparatus)
   Genes: 100689347 or 100689430 or 100689434 or 100689346 or 100689435 or 100689438

94. S23TN18g
   4 CMP-N-acetyl-beta-neuraminate(2-) + L2n2cdl4n4m2masn -> 4 H+ + 4 CMP + S4l2n2cdl4n4m2masn  (Golgi apparatus)
   Genes: 100754088 or 100767717 or 100689187 or 100689440

95. M16N12N3T1g
   UDP-N-acetyl-alpha-D-glucosamine(2-) + L4n4m2masn -> H+ + UDP + Ncl4n4m2masn  (Golgi apparatus)
   Genes: 100773213 or 100769077 or 100768656 or 100760456 or 100766691

96. G14N13g
   UDP-D-galactose(2-) + Ncl4n4m2masn -> H+ + UDP + Lncl4n4m2masn  (Golgi apparatus)
   Genes: 100689347 or 100689430 or 100689434 or 100689346 or 100689435 or 100689438

97. S23TN14g
   4 CMP-N-acetyl-beta-neuraminate(2-) + Lncl4n4m2masn -> 4 H+ + 4 CMP + S4lncl4n4m2masn  (Golgi apparatus)
   Genes: 100754088 or 100767717 or 100689187 or 100689440

98. M16N16N3T1g
   UDP-N-acetyl-alpha-D-glucosamine(2-) + L4n4m2masn -> H+ + UDP + Ndl4n4m2masn  (Golgi apparatus)
   Genes: 100773213 or 100769077 or 100768656 or 100760456 or 100766691

99. G14N11g
   UDP-D-galactose(2-) + Ndl4n4m2masn -> H+ + UDP + Lndl4n4m2masn  (Golgi apparatus)
   Genes: 100689347 or 100689430 or 100689434 or 100689346 or 100689435 or 100689438

100. S23TN12g
   4 CMP-N-acetyl-beta-neuraminate(2-) + Lndl4n4m2masn -> 4 H+ + 4 CMP + S4lndl4n4m2masn  (Golgi apparatus)
   Genes: 100754088 or 100767717 or 100689187 or 100689440

101. S23TN9g
   4 CMP-N-acetyl-beta-neuraminate(2-) + L4n4m2masn -> 4 H+ + 4 CMP + S4l4n4m2masn  (Golgi apparatus)
   Genes: 100754088 or 100767717 or 100689187 or 100689440

102. alpha-1,6-mannosyl-glycoprotein 4-beta-N-acetylglucosaminyltransferase
   UDP-N-acetyl-alpha-D-glucosamine(2-) + ((N-acetyl-D-glucosaminyl)4-(alpha-D-mannosyl)2-beta-D-mannosyl-diacetylchitobiosyl)-L-asparagine (protein) -> H+ + UDP + ((N-acetyl-D-glucosaminyl)5-(alpha-D-mannosyl)2-beta-D-mannosyl-diacetylchitobiosyl)-L-asparagine (protein)  (Golgi apparatus)
   Genes: 100760589

103. beta-1,4-mannosyl-glycoprotein 4-beta-N-acetylglucosaminyltransferase
   UDP-N-acetyl-alpha-D-glucosamine(2-) + ((N-acetyl-D-glucosaminyl)2-(alpha-D-mannosyl)2-beta-D-mannosyl-diacetylchitobiosyl)-L-asparagine (protein) -> H+ + UDP + N-Acetyl-beta-D-glucosaminyl-1,2-alpha-D-mannosyl-1,3-(N-acetyl-beta-D-glucosaminyl-1,2-alpha-D-mannosyl-1,6)-(N-acetyl-beta-D-glucosaminyl-1,4)-beta-D-mannosyl-1,4-N-acetyl-beta-D-glucosaminyl-R  (Golgi apparatus)
   Genes: 100689076

104. M16N6T2g
   UDP-N-acetyl-alpha-D-glucosamine(2-) + ((N-acetyl-D-glucosaminyl)2-(alpha-D-mannosyl)2-beta-D-mannosyl-diacetylchitobiosyl)-L-asparagine (protein) -> H+ + UDP + N3rm2masn  (Golgi apparatus)
   Genes: 100760162 or 100771275

105. glycoprotein 6-alpha-L-fucosyltransferase
   GDP-L-fucose(2-) + N3rm2masn -> H+ + GDP + Fn3rm2masn  (Golgi apparatus)
   Genes: 100751648

106. G14N3g
   3 UDP-D-galactose(2-) + N3rm2masn -> 3 H+ + 3 UDP + L3n3rm2masn  (Golgi apparatus)
   Genes: 100689347 or 100689430 or 100689434 or 100689346 or 100689435 or 100689438

107. S23TN4g
   3 CMP-N-acetyl-beta-neuraminate(2-) + L3n3rm2masn -> 3 H+ + 3 CMP + S3l3n3rm2masn  (Golgi apparatus)
   Genes: 100754088 or 100767717 or 100689187 or 100689440

108. M13N4T2g
   UDP-N-acetyl-alpha-D-glucosamine(2-) + N3rm2masn -> H+ + UDP + ((N-acetyl-D-glucosaminyl)4-(alpha-D-mannosyl)2-beta-D-mannosyl-diacetylchitobiosyl)-L-asparagine (protein)  (Golgi apparatus)
   Genes: 100768637 or 100766200 or 100774333

109. mannosyl-oligosaccharide 1,2-alpha-mannosidase, Golgi apparatus
   H2O + (alpha-D-mannosyl)7-beta-D-mannosyl-diacetylchitobiosyl-L-asparagine, isoform A (protein) -> (alpha-D-mannosyl)6-beta-D-mannosyl-diacetylchitobiosyl-L-asparagine (protein) + D-Mannose  (Golgi apparatus)
   Genes: 100767553 or 100770527 or 100761494

110. mannosyl-oligosaccharide 1,2-alpha-mannosidase, Golgi apparatus
   H2O + (alpha-D-mannosyl)6-beta-D-mannosyl-diacetylchitobiosyl-L-asparagine (protein) -> D-Mannose + (alpha-D-mannosyl)5-beta-D-mannosyl-diacetylchitobiosyl-L-asparagine (protein)  (Golgi apparatus)
   Genes: 100767553 or 100770527 or 100761494

111. mannosyl-oligosaccharide glucosidase, endoplasmic reticulum
   H2O + (alpha-D-Glucosyl)3-(alpha-D-mannosyl)8-beta-D-mannosyl-diacetylchitobiosyl-L-asparagine (protein) -> D-glucose + (alpha-D-Glucosyl)2-(alpha-D-mannosyl)8-beta-D-mannosyl-diacetylchitobiosyl-L-asparagine (protein)  (endoplasmic reticulum)
   Genes: 100689098

112. g2m8masn transport from endoplasmic reticulum to Golgi apparatus
   (alpha-D-Glucosyl)2-(alpha-D-mannosyl)8-beta-D-mannosyl-diacetylchitobiosyl-L-asparagine (protein) [endoplasmic reticulum] -> (alpha-D-Glucosyl)2-(alpha-D-mannosyl)8-beta-D-mannosyl-diacetylchitobiosyl-L-asparagine (protein) [Golgi apparatus]

113. Endomannosidase (glc2man-producing), Golgi apparatus
   H2O + (alpha-D-Glucosyl)2-(alpha-D-mannosyl)8-beta-D-mannosyl-diacetylchitobiosyl-L-asparagine (protein) -> (alpha-D-mannosyl)7-beta-D-mannosyl-diacetylchitobiosyl-L-asparagine, isoform A (protein) + (2)[glucose-1,3]-mannose oligosaccharide  (Golgi apparatus)
   Genes: 100682532

114. mannosyl-oligosaccharide glucosidase, endoplasmic reticulum
   H2O + (alpha-D-Glucosyl)2-(alpha-D-mannosyl)8-beta-D-mannosyl-diacetylchitobiosyl-L-asparagine (protein) -> D-glucose + (alpha-D-Glucosyl)-(alpha-D-mannosyl)8-beta-D-mannosyl-diacetylchitobiosyl-L-asparagine (protein)  (endoplasmic reticulum)
   Genes: 100752162 and 100753910

115. g1m8masn transport from endoplasmic reticulum to Golgi apparatus
   (alpha-D-Glucosyl)-(alpha-D-mannosyl)8-beta-D-mannosyl-diacetylchitobiosyl-L-asparagine (protein) [endoplasmic reticulum] -> (alpha-D-Glucosyl)-(alpha-D-mannosyl)8-beta-D-mannosyl-diacetylchitobiosyl-L-asparagine (protein) [Golgi apparatus]

116. Endomannosidase (glc1man-producing), Golgi apparatus
   H2O + (alpha-D-Glucosyl)-(alpha-D-mannosyl)8-beta-D-mannosyl-diacetylchitobiosyl-L-asparagine (protein) -> (alpha-D-mannosyl)7-beta-D-mannosyl-diacetylchitobiosyl-L-asparagine, isoform A (protein) + glucose-1,3-mannose oligosaccharide  (Golgi apparatus)
   Genes: 100682532

117. mannosidase I, endoplasmic reticulum (g1m7masnB-producing)
   H2O + (alpha-D-Glucosyl)-(alpha-D-mannosyl)8-beta-D-mannosyl-diacetylchitobiosyl-L-asparagine (protein) -> glucosyl-(alpha-D-mannosyl)7-beta-D-mannosyl-diacetylchitobiosyl-L-asparagine, isoform B (protein) + D-Mannose  (endoplasmic reticulum)
   Genes: 100756512

118. g1m7masnC endoplasmic reticulum to Golgi transport
   glucosyl-(alpha-D-mannosyl)7-beta-D-mannosyl-diacetylchitobiosyl-L-asparagine, isoform B (protein) [endoplasmic reticulum] -> glucosyl-(alpha-D-mannosyl)7-beta-D-mannosyl-diacetylchitobiosyl-L-asparagine, isoform B (protein) [Golgi apparatus]

119. Endomannosidase (m6masnB2-producing), Golgi apparatus
   H2O + glucosyl-(alpha-D-mannosyl)7-beta-D-mannosyl-diacetylchitobiosyl-L-asparagine, isoform B (protein) -> glucose-1,3-mannose oligosaccharide + (alpha-D-mannosyl)6-beta-D-mannosyl-diacetylchitobiosyl-L-asparagine (protein)  (Golgi apparatus)
   Genes: 100682532

120. mannosyl-oligosaccharide 1,2-alpha-mannosidase, Golgi apparatus
   H2O + (alpha-D-mannosyl)6-beta-D-mannosyl-diacetylchitobiosyl-L-asparagine (protein) -> (alpha-D-mannosyl)5-beta-D-mannosyl-diacetylchitobiosyl-L-asparagine (protein) + D-Mannose  (Golgi apparatus)
   Genes: 100767553 or 100761494 or 100770527

121. mannosyl-oligosaccharide 1,2-alpha-mannosidase, Golgi apparatus
   H2O + (alpha-D-mannosyl)5-beta-D-mannosyl-diacetylchitobiosyl-L-asparagine (protein) -> D-Mannose + (alpha-D-mannosyl)4-beta-D-mannosyl-diacetylchitobiosyl-L-asparagine (protein)  (Golgi apparatus)
   Genes: 100767553 or 100770527 or 100761494

122. mannosyl-oligosaccharide 1,2-alpha-mannosidase, Golgi apparatus
   H2O + (alpha-D-mannosyl)6-beta-D-mannosyl-diacetylchitobiosyl-L-asparagine (protein) -> D-Mannose + (alpha-D-mannosyl)5-beta-D-mannosyl-diacetylchitobiosyl-L-asparagine (protein)  (Golgi apparatus)
   Genes: 100770527 or 100761494 or 100767553

123. mannosyl-oligosaccharide 1,2-alpha-mannosidase, Golgi apparatus
   H2O + (alpha-D-mannosyl)5-beta-D-mannosyl-diacetylchitobiosyl-L-asparagine (protein) -> D-Mannose + (alpha-D-mannosyl)4-beta-D-mannosyl-diacetylchitobiosyl-L-asparagine (protein)  (Golgi apparatus)
   Genes: 100770527 or 100761494 or 100767553

124. mannosidase II, endoplasmic reticulum (g1m6masnB1-producing)
   H2O + glucosyl-(alpha-D-mannosyl)7-beta-D-mannosyl-diacetylchitobiosyl-L-asparagine, isoform B (protein) -> glucosyl-(alpha-D-mannosyl)6-beta-D-mannosyl-diacetylchitobiosyl-L-asparagine (protein) + D-Mannose  (endoplasmic reticulum)

125. g1m6masnB1 endoplasmic reticulum to Golgi transport
   glucosyl-(alpha-D-mannosyl)6-beta-D-mannosyl-diacetylchitobiosyl-L-asparagine (protein) [endoplasmic reticulum] -> glucosyl-(alpha-D-mannosyl)6-beta-D-mannosyl-diacetylchitobiosyl-L-asparagine (protein) [Golgi apparatus]

126. Endomannosidase (m5masnB1-producing), Golgi apparatus
   H2O + glucosyl-(alpha-D-mannosyl)6-beta-D-mannosyl-diacetylchitobiosyl-L-asparagine (protein) -> glucose-1,3-mannose oligosaccharide + (alpha-D-mannosyl)5-beta-D-mannosyl-diacetylchitobiosyl-L-asparagine (protein)  (Golgi apparatus)
   Genes: 100682532

127. mannosidase II, endoplasmic reticulum (g1m7masnC-producing)
   H2O + (alpha-D-Glucosyl)-(alpha-D-mannosyl)8-beta-D-mannosyl-diacetylchitobiosyl-L-asparagine (protein) -> glucosyl-(alpha-D-mannosyl)7-beta-D-mannosyl-diacetylchitobiosyl-L-asparagine, isoform C (protein) + D-Mannose  (endoplasmic reticulum)

128. g1m7masnC endoplasmic reticulum to Golgi transport
   glucosyl-(alpha-D-mannosyl)7-beta-D-mannosyl-diacetylchitobiosyl-L-asparagine, isoform C (protein) [endoplasmic reticulum] -> glucosyl-(alpha-D-mannosyl)7-beta-D-mannosyl-diacetylchitobiosyl-L-asparagine, isoform C (protein) [Golgi apparatus]

129. Endomannosidase (m6masnC-producing), Golgi apparatus
   H2O + glucosyl-(alpha-D-mannosyl)7-beta-D-mannosyl-diacetylchitobiosyl-L-asparagine, isoform C (protein) -> glucose-1,3-mannose oligosaccharide + (alpha-D-mannosyl)6-beta-D-mannosyl-diacetylchitobiosyl-L-asparagine (protein)  (Golgi apparatus)
   Genes: 100682532

130. mannosidase I, endoplasmic reticulum (g1m6masnB1-producing)
   H2O + glucosyl-(alpha-D-mannosyl)7-beta-D-mannosyl-diacetylchitobiosyl-L-asparagine, isoform C (protein) -> glucosyl-(alpha-D-mannosyl)6-beta-D-mannosyl-diacetylchitobiosyl-L-asparagine (protein) + D-Mannose  (endoplasmic reticulum)
   Genes: 100756512

131. mannosyl-oligosaccharide glucosidase, endoplasmic reticulum
   H2O + (alpha-D-Glucosyl)-(alpha-D-mannosyl)8-beta-D-mannosyl-diacetylchitobiosyl-L-asparagine (protein) -> D-glucose + (alpha-D-mannosyl)8-beta-D-mannosyl-diacetylchitobiosyl-L-asparagine (protein)  (endoplasmic reticulum)
   Genes: 100752162 and 100753910

132. m8masn transport from ER to Golgi apparatus
   (alpha-D-mannosyl)8-beta-D-mannosyl-diacetylchitobiosyl-L-asparagine (protein) [endoplasmic reticulum] -> (alpha-D-mannosyl)8-beta-D-mannosyl-diacetylchitobiosyl-L-asparagine (protein) [Golgi apparatus]

133. mannosyl-oligosaccharide 1,2-alpha-mannosidase, Golgi apparatus
   H2O + (alpha-D-mannosyl)8-beta-D-mannosyl-diacetylchitobiosyl-L-asparagine (protein) -> (alpha-D-mannosyl)7-beta-D-mannosyl-diacetylchitobiosyl-L-asparagine, isoform A (protein) + D-Mannose  (Golgi apparatus)
   Genes: 100767553 or 100770527 or 100761494

134. mannosyl-oligosaccharide 1,2-alpha-mannosidase, Golgi apparatus
   H2O + (alpha-D-mannosyl)8-beta-D-mannosyl-diacetylchitobiosyl-L-asparagine (protein) -> D-Mannose + (alpha-D-mannosyl)7-beta-D-mannosyl-diacetylchitobiosyl-L-asparagine, isoform C (protein)  (Golgi apparatus)
   Genes: 100767553 or 100770527 or 100761494

135. mannosyl-oligosaccharide 1,2-alpha-mannosidase, Golgi apparatus
   H2O + (alpha-D-mannosyl)7-beta-D-mannosyl-diacetylchitobiosyl-L-asparagine, isoform C (protein) -> (alpha-D-mannosyl)6-beta-D-mannosyl-diacetylchitobiosyl-L-asparagine (protein) + D-Mannose  (Golgi apparatus)
   Genes: 100767553 or 100770527 or 100761494

136. mannosyl-oligosaccharide 1,2-alpha-mannosidase, endoplasmic reticulum
   H2O + (alpha-D-mannosyl)8-beta-D-mannosyl-diacetylchitobiosyl-L-asparagine (protein) -> (alpha-D-mannosyl)7-beta-D-mannosyl-diacetylchitobiosyl-L-asparagine, isoform B (protein) + D-Mannose  (endoplasmic reticulum)
   Genes: 100756512

137. m7masnB transport from endoplasmic reticulum to Golgi apparatus
   (alpha-D-mannosyl)7-beta-D-mannosyl-diacetylchitobiosyl-L-asparagine, isoform B (protein) [endoplasmic reticulum] -> (alpha-D-mannosyl)7-beta-D-mannosyl-diacetylchitobiosyl-L-asparagine, isoform B (protein) [Golgi apparatus]

138. mannosyl-oligosaccharide 1,2-alpha-mannosidase, Golgi apparatus
   H2O + (alpha-D-mannosyl)7-beta-D-mannosyl-diacetylchitobiosyl-L-asparagine, isoform B (protein) -> D-Mannose + (alpha-D-mannosyl)6-beta-D-mannosyl-diacetylchitobiosyl-L-asparagine (protein)  (Golgi apparatus)
   Genes: 100767553 or 100770527 or 100761494

139. mannosyl-oligosaccharide 1,2-alpha-mannosidase, Golgi apparatus
   H2O + (alpha-D-mannosyl)6-beta-D-mannosyl-diacetylchitobiosyl-L-asparagine (protein) -> (alpha-D-mannosyl)5-beta-D-mannosyl-diacetylchitobiosyl-L-asparagine (protein) + D-Mannose  (Golgi apparatus)
   Genes: 100767553 or 100770527 or 100761494

140. mannosyl-oligosaccharide 1,2-alpha-mannosidase, Golgi apparatus
   H2O + (alpha-D-mannosyl)7-beta-D-mannosyl-diacetylchitobiosyl-L-asparagine, isoform B (protein) -> (alpha-D-mannosyl)6-beta-D-mannosyl-diacetylchitobiosyl-L-asparagine (protein) + D-Mannose  (Golgi apparatus)
   Genes: 100767553 or 100770527 or 100761494

141. UDP-GlcNAc:dolichol-phosphate GlcNAc phosphotransferase (liver)
   dolichyl phosphate(2-) + UDP-N-acetyl-alpha-D-glucosamine(2-) -> N-Acetyl-D-glucosaminyldiphosphodolichol + UMP(2-)  (cytosol)
   Genes: 100689054

142. UDP-GlcNAc:N-acetyl-D-glucosaminyl diphosphodolichol N-acetyl-D-glucosaminyltransferase
   UDP-N-acetyl-alpha-D-glucosamine(2-) + N-Acetyl-D-glucosaminyldiphosphodolichol -> H+ + N,N'-Diacetylchitobiosyldiphosphodolichol + UDP  (cytosol)
   Genes: 100773644 and 100754023

143. UDPglucose:dolichyl-phosphate beta-D-glucosyltransferase (liver), EC 2.4.1.117
   dolichyl phosphate(2-) + UDPglucose -> UDP + Dolichyl beta-D-glucosyl phosphate  (cytosol)
   Genes: 100769679

144. Dolichyl beta-D-glucosyl phosphate flippase (uterus)
   Dolichyl beta-D-glucosyl phosphate [cytosol] -> Dolichyl beta-D-glucosyl phosphate [endoplasmic reticulum]

145. Dolichyl-beta-D-glucosyl-phosphate dolichylphosphohydrolase (uterus)
   H2O + Dolichyl beta-D-glucosyl phosphate -> H+ + dolichyl phosphate(2-) + D-glucose  (endoplasmic reticulum)

Subsystem: N-Glycan biosynthesis